One subsystem of lane821s003044_shovill (franciscozorrilla/soil_auxo), a genome-scale metabolic model of an organism or community that the file does not name: 40 reactions and 26 genes.
The model file names no subsystems; reactions are grouped by the subsystem or pathway that their identifiers have in BiGG, VMH, KEGG or MetaCyc, so a group may be only a fragment of its pathway.

- 3-Oxooctadecanoyl-CoA + CoA <-> Acetyl-CoA + Palmitoyl-CoA (n-C16:0CoA) in the cytosol. Acetyl-CoA acyltransferase (hexadecanoyl-CoA), (r), encoded by contig00012_99.
- 2 Acetyl-CoA <-> Acetoacetyl-CoA + CoA in the cytosol. Acetyl-CoA C-acetyltransferase (EC 2.3.1.9), encoded by contig00001_128 or contig00001_25 or contig00012_99.
- Acetoacetyl-CoA + H+ + NADH <-> (S)-3-Hydroxybutanoyl-CoA + NAD+ in the cytosol. 3-hydroxyacyl-CoA dehydrogenase (acetoacetyl-CoA) (EC 1.1.1.35), encoded by contig00001_557 or contig00005_198.
- (S)-3-Hydroxybutanoyl-CoA <-> Crotonoyl-CoA + H2O in the cytosol. 3-hydroxyacyl-CoA dehydratase (3-hydroxybutanoyl-CoA) (EC 4.2.1.150, 4.2.1.17, 4.2.1.55), encoded by contig00001_411 or contig00001_469 or contig00004_143 or contig00004_261 or contig00009_65.
- Acetyl-CoA + Butanoyl-CoA <-> 3-Oxohexanoyl-CoA + CoA in the cytosol. Acetyl-CoA C-acyltransferase (butanoyl-CoA) (r) (EC 2.3.1.16, 2.3.1.9), encoded by contig00012_99.
- 3-Oxohexanoyl-CoA + H+ + NADH <-> (S)-3-Hydroxyhexanoyl-CoA + NAD+ in the cytosol. 3-hydroxyacyl-CoA dehydrogenase (3-oxohexanoyl-CoA) (EC 1.1.1.211, 1.1.1.35), encoded by contig00001_557 or contig00005_198.
- (S)-3-Hydroxyhexanoyl-CoA <-> H2O + Trans-Hex-2-enoyl-CoA in the cytosol. 3-hydroxyacyl-CoA dehydratase (3-hydroxyhexanoyl-CoA) (EC 4.2.1.17, 4.2.1.74), encoded by contig00001_411 or contig00001_469 or contig00004_143 or contig00004_261 or contig00009_65 or contig00013_102.
- FAD + Hexanoyl-CoA (n-C6:0CoA) <-> FADH2 + Trans-Hex-2-enoyl-CoA in the cytosol. Acyl-CoA dehydrogenase (hexanoyl-CoA) (EC 1.3.99.3), encoded by contig00001_68 or contig00001_69 or contig00004_260 or contig00012_98 or contig00013_124 or contig00019_7 or contig00022_9.
- Acetyl-CoA + Hexanoyl-CoA (n-C6:0CoA) <-> 3-Oxooctanoyl-CoA + CoA in the cytosol. Acetyl-CoA C-acyltransferase (hexanoyl-CoA) (r) (EC 2.3.1.9), encoded by contig00012_99.
- 3-Oxooctanoyl-CoA + H+ + NADH <-> (S)-3-Hydroxyoctanoyl-CoA + NAD+ in the cytosol. 3-hydroxyacyl-CoA dehydrogenase (3-oxooctanoyl-CoA) (EC 1.1.1.211, 1.1.1.35), encoded by contig00001_557 or contig00005_198.
- (S)-3-Hydroxyoctanoyl-CoA <-> H2O + Trans-Oct-2-enoyl-CoA in the cytosol. 3-hydroxyacyl-CoA dehydratase (3-hydroxyoctanoyl-CoA) (EC 4.2.1.17, 4.2.1.74), encoded by contig00001_411 or contig00001_469 or contig00004_143 or contig00004_261 or contig00009_65 or contig00013_102.
- FAD + Octanoyl-CoA (n-C8:0CoA) <-> FADH2 + Trans-Oct-2-enoyl-CoA in the cytosol. Acyl-CoA dehydrogenase (octanoyl-CoA) (EC 1.3.3.6, 1.3.8.7, 1.3.8.8, 1.3.99.-, 1.3.99.3), encoded by contig00001_68 or contig00001_69 or contig00004_260 or contig00012_98 or contig00013_124 or contig00019_7 or contig00022_9.
- Acetyl-CoA + Octanoyl-CoA (n-C8:0CoA) <-> 3-Oxodecanoyl-CoA + CoA in the cytosol. Acetyl-CoA C-acyltransferase (octanoyl-CoA) (r) (EC 2.3.1.16, 2.3.1.9), encoded by contig00012_99.
- 3-Oxodecanoyl-CoA + H+ + NADH <-> (S)-3-Hydroxydecanoyl-CoA + NAD+ in the cytosol. 3-hydroxyacyl-CoA dehydrogenase (3-oxodecanoyl-CoA) (EC 1.1.1.211, 1.1.1.35), encoded by contig00001_557 or contig00005_198.
- (S)-3-Hydroxydecanoyl-CoA <-> Trans-Dec-2-enoyl-CoA + H2O in the cytosol. 3-hydroxyacyl-CoA dehydratase (3-hydroxydecanoyl-CoA) (EC 4.2.1.17, 4.2.1.74), encoded by contig00001_411 or contig00001_469 or contig00004_143 or contig00004_261 or contig00009_65 or contig00013_102.
- Decanoyl-CoA (n-C10:0CoA) + FAD <-> Trans-Dec-2-enoyl-CoA + FADH2 in the cytosol. Acyl-CoA dehydrogenase (decanoyl-CoA) (EC 1.3.99.3), encoded by contig00001_68 or contig00001_69 or contig00004_260 or contig00012_98 or contig00013_124 or contig00019_7 or contig00022_9.
- Acetyl-CoA + Decanoyl-CoA (n-C10:0CoA) <-> 3-Oxododecanoyl-CoA + CoA in the cytosol. Acetyl-CoA C-acyltransferase (decanoyl-CoA) (r) (EC 2.3.1.9), encoded by contig00012_99.
- 3-Oxododecanoyl-CoA + H+ + NADH <-> (S)-3-Hydroxydodecanoyl-CoA + NAD+ in the cytosol. 3-hydroxyacyl-CoA dehydrogenase (3-oxododecanoyl-CoA) (EC 1.1.1.211, 1.1.1.35), encoded by contig00001_557 or contig00005_198.
- (S)-3-Hydroxydodecanoyl-CoA <-> Trans-Dodec-2-enoyl-CoA + H2O in the cytosol. 3-hydroxyacyl-CoA dehydratase (3-hydroxydodecanoyl-CoA) (EC 4.2.1.17, 4.2.1.74), encoded by contig00001_411 or contig00001_469 or contig00004_143 or contig00004_261 or contig00009_65.
- Dodecanoyl-CoA (n-C12:0CoA) + FAD <-> Trans-Dodec-2-enoyl-CoA + FADH2 in the cytosol. Acyl-CoA dehydrogenase (dodecanoyl-CoA) (EC 1.3.3.6, 1.3.8.7, 1.3.8.8, 1.3.99.-, 1.3.99.3), encoded by contig00001_68 or contig00001_69 or contig00004_260 or contig00012_98 or contig00013_124 or contig00019_7 or contig00022_9.
- Acetyl-CoA + Dodecanoyl-CoA (n-C12:0CoA) <-> 3-Oxotetradecanoyl-CoA + CoA in the cytosol. Acetyl-CoA C-acyltransferase (dodecanoyl-CoA) (r) (EC 2.3.1.16, 2.3.1.9), encoded by contig00012_99.
- 3-Oxotetradecanoyl-CoA + H+ + NADH <-> (S)-3-Hydroxytetradecanoyl-CoA + NAD+ in the cytosol. 3-hydroxyacyl-CoA dehydrogenase (3-oxotetradecanoyl-CoA) (EC 1.1.1.211, 1.1.1.35), encoded by contig00001_557 or contig00005_198.
- (S)-3-Hydroxytetradecanoyl-CoA <-> H2O + Trans-Tetradec-2-enoyl-CoA in the cytosol. 3-hydroxyacyl-CoA dehydratase (3-hydroxytetradecanoyl-CoA) (EC 4.2.1.17, 4.2.1.74), encoded by contig00001_411 or contig00001_469 or contig00004_143 or contig00004_261 or contig00009_65 or contig00013_102.
- FAD + Tetradecanoyl-CoA (n-C14:0CoA) <-> FADH2 + Trans-Tetradec-2-enoyl-CoA in the cytosol. Acyl-CoA dehydrogenase (tetradecanoyl-CoA) (EC 1.3.3.6, 1.3.8.7, 1.3.8.8, 1.3.8.9, 1.3.99.-, 1.3.99.3), encoded by contig00001_68 or contig00001_69 or contig00004_260 or contig00012_98 or contig00013_124 or contig00019_7 or contig00022_9.
- Tetradecenoyl-CoA (n-C14:1CoA) <-> Trans-Tetradec-2-enoyl-CoA in the cytosol. 3-cis-2-trans-enoyl-CoA isomerase (EC 5.3.3.8), encoded by contig00001_411 or contig00001_469 or contig00004_143 or contig00004_261 or contig00009_65.
- Acetyl-CoA + Tetradecanoyl-CoA (n-C14:0CoA) <-> 3-Oxohexadecanoyl-CoA + CoA in the cytosol. Acetyl-CoA C-acyltransferase (tetradecanoyl-CoA) (r) (EC 2.3.1.155, 2.3.1.16, 2.3.1.9), encoded by contig00012_99.
- 3-Oxohexadecanoyl-CoA + H+ + NADH <-> (S)-3-Hydroxyhexadecanoyl-CoA + NAD+ in the cytosol. 3-hydroxyacyl-CoA dehydrogenase (3-oxohexadecanoyl-CoA) (EC 1.1.1.211, 1.1.1.35), encoded by contig00001_557 or contig00005_198.
- (S)-3-Hydroxyhexadecanoyl-CoA <-> H2O + Trans-Hexadec-2-enoyl-CoA in the cytosol. 3-hydroxyacyl-CoA dehydratase (3-hydroxyhexadecanoyl-CoA) (EC 4.2.1.17, 4.2.1.74), encoded by contig00001_411 or contig00001_469 or contig00004_143 or contig00004_261 or contig00009_65 or contig00013_102.
- FAD + Palmitoyl-CoA (n-C16:0CoA) <-> FADH2 + Trans-Hexadec-2-enoyl-CoA in the cytosol. Acyl-CoA dehydrogenase (hexadecanoyl-CoA) (EC 1.3.3.6, 1.3.8.7, 1.3.8.8, 1.3.8.9, 1.3.99.-, 1.3.99.3), encoded by contig00001_68 or contig00001_69 or contig00004_260 or contig00012_98 or contig00013_124 or contig00019_7 or contig00022_9.
- Hexadecenoyl-CoA (n-C16:1CoA) <-> Trans-Hexadec-2-enoyl-CoA in the cytosol. 3-cis-2-trans-enoyl-CoA isomerase (EC 5.3.3.8), encoded by contig00001_411 or contig00001_469 or contig00004_143 or contig00004_261 or contig00009_65.
- Acetyl-CoA + ATP + Bicarbonate -> ADP + H+ + Malonyl CoA + Phosphate in the cytosol. Acetyl-CoA carboxylase (EC 6.4.1.2), encoded by contig00023_43 or (contig00001_268 and contig00011_7) or (contig00001_268 and contig00006_42 and contig00011_7) or (contig00001_268 and contig00011_7 and contig00011_8) or (contig00001_268 and contig00006_42 and contig00011_7 and contig00011_8).
- Acyl carrier protein + Malonyl CoA <-> CoA + Malonyl-[acyl-carrier protein] in the cytosol. Malonyl-CoA-ACP transacylase (EC 2.3.1.-, 2.3.1.0, 2.3.1.39, 2.3.1.85, 2.3.1.86), encoded by contig00017_77 or contig00017_79 or contig00044_17 or (contig00017_77 and contig00017_79).
- Acetyl-CoA + Propanoyl-CoA <-> 3-Ocopentanoyl-CoA + CoA in the cytosol. Acetyl-CoA C-acyltransferase (3-oxovaleryl-CoA), encoded by contig00012_99.
- 3-Ocopentanoyl-CoA + H+ + NADH <-> 3-Hydroxypentoyl-CoA + NAD+ in the cytosol. 3-hydroxyacyl-CoA dehydrogenase (3-hydroxyacyl-CoA dehydrogenase (3-oxovaleryl-CoA)), encoded by contig00001_557 or contig00005_198.
- 3-Hydroxypentoyl-CoA <-> H2O + Pent-2-enoyl-CoA in the cytosol. 3-hydroxyacyl-CoA dehydratase (3-hydroxypentanoyl-CoA), encoded by contig00001_411 or contig00001_469 or contig00004_143 or contig00004_261 or contig00009_65.
- Butanoyl-CoA + FAD -> Crotonoyl-CoA + FADH2 in the cytosol. Acyl-CoA dehydrogenase (butanoyl-CoA) (EC 1.3.3.6, 1.3.8.1, 1.3.8.7, 1.3.99.-, 1.3.99.3), encoded by contig00001_68 or contig00001_69 or contig00004_260 or contig00012_98 or contig00013_124 or contig00019_7 or contig00022_9.
- FAD + Stearoyl-CoA (n-C18:0CoA) <-> FADH2 + Trans-Octadec-2-enoyl-CoA in the cytosol. Acyl-CoA dehydrogenase (octadecanoyl-CoA), encoded by contig00001_68 or contig00001_69 or contig00004_260 or contig00012_98 or contig00013_124 or contig00019_7 or contig00022_9.
- Octadecenoyl-CoA (n-C18:1CoA) <-> Trans-Octadec-2-enoyl-CoA in the cytosol. 3-cis-2-trans-enoyl-CoA isomerase (EC 5.3.3.8), encoded by contig00001_411 or contig00001_469 or contig00004_143 or contig00004_261 or contig00009_65.
- (S)-3-Hydroxyoctadecanoyl-CoA <-> H2O + Trans-Octadec-2-enoyl-CoA in the cytosol. 3-hydroxyacyl-CoA dehydratase (3-hydroxyoctadecanoyl-CoA) (EC 4.2.1.134, 4.2.1.17), encoded by contig00001_411 or contig00001_469 or contig00004_143 or contig00004_261 or contig00009_65.
- 3-Oxooctadecanoyl-CoA + H+ + NADH <-> (S)-3-Hydroxyoctadecanoyl-CoA + NAD+ in the cytosol. 3-hydroxyacyl-CoA dehydrogenase (3-oxooctadecanoyl-CoA), peroxisomal (EC 1.1.1.35), encoded by contig00001_557 or contig00005_198.

Subsystem: Membrane Lipid Metabolism